NAD salvage pathway II (PNC IV cycle) in an organism or community that the file does not name
Subsystem of GCA_002925905.1 (dienerlab/2026_strain_course), a genome-scale metabolic model of an organism or community that the file does not name. It holds 6 reactions and 8 genes.

reaction | equation | compartment | EC | gene rule | PMID
NAD+ phosphohydrolase | H2O + NAD => 2 H+ + AMP + Nicotinamide ribonucleotide | cytosol | 3.6.1.22 | PRDB01000001_1_483 or PRDB01000001_1_91 or PRDB01000004_1_295 or PRDB01000009_1_122 | -
ATP:nicotinamide-nucleotide adenylyltransferase | ATP + Nicotinamide ribonucleotide <=> PPi + NAD | cytosol | 2.7.7.1 | PRDB01000001_1_938 or PRDB01000008_1_96 | -
Nicotinamide-D-ribonucleotide amidohydrolase | H2O + Nicotinamide ribonucleotide => NH3 + Nicotinate ribonucleotide | cytosol | 3.5.1.42 | PRDB01000005_1_34 | -
ATP:nicotinamide-nucleotide adenylyltransferase | ATP + Nicotinate ribonucleotide <=> PPi + Deamido-NAD | cytosol | 2.7.7.1 | PRDB01000001_1_938 or PRDB01000008_1_96 | -
deamido-NAD+:ammonia ligase (AMP-forming) | NH3 + ATP + Deamido-NAD => PPi + 2 H+ + AMP + NAD | cytosol | 6.3.1.5 | PRDB01000021_1_86 | -
Deamino-NAD+ nucleotidohydrolase | H2O + Deamido-NAD => 2 H+ + AMP + Nicotinate ribonucleotide | cytosol | 3.6.1.22 | PRDB01000001_1_483 or PRDB01000001_1_91 or PRDB01000004_1_295 or PRDB01000009_1_122 | -